Alternate Carbon, Levulinate Metabolism in an organism or community that the file does not name
Subsystem of SRR9220650.asm1 (Gibbons-Lab/2021_microbiome_course_data), a genome-scale metabolic model of an organism or community that the file does not name. It holds 7 reactions and 2 genes.
The model file names no subsystems; reactions are grouped by the subsystem or pathway that their identifiers have in BiGG, VMH, KEGG or MetaCyc, so a group may be only a fragment of its pathway.

1. Levulinate CoA ligase
   4 Oxopentanoate + ATP + CoA → 4 Oxopentanoyl CoA + AMP + Diphosphate  (cytosol)
   Genes: k141_142_160

2. 4 Oxopentanoyl CoA 4 dehydrogenase (NAD)
   4 Oxopentanoyl CoA + H+ + NADH → 4 Hydroxypentanoyl CoA + NAD+  (cytosol)
   Genes: k141_111_15

3. 4 Hydroxypentanoyl CoA kinase
   4 Hydroxypentanoyl CoA + ATP → 4 Phosphooxypentanoyl CoA + ADP + H+  (cytosol)

4. 4 (Phosphooxy pentanoyl CoA mutase
   4 Phosphooxypentanoyl CoA → 3 Pentenoyl CoA + Phosphate  (cytosol)

5. 4 (Phosphooxy pentanoyl CoA mutase
   3 Pentenoyl CoA ⇌ 2 Pentenoyl CoA  (cytosol)

6. 4 (Phosphooxy pentanoyl CoA mutase
   2 Pentenoyl CoA + H2O → 3-Hydroxypentoyl-CoA  (cytosol)

7. 4 Oxopentanoyl CoA 4 dehydrogenase (NADP)
   4 Oxopentanoyl CoA + H+ + NADPH → 4 Hydroxypentanoyl CoA + NADP+  (cytosol)
   Genes: k141_111_15